One subsystem of Path2Models BMID000000141703, a genome-scale metabolic model of Rickettsia prowazekii str. Katsinyian: 19 reactions and 9 genes.
The model assigns no subsystems; reactions are grouped by the KEGG pathway of their KEGG reaction, so a group may be only a fragment of its pathway. Arrows are two-way because the pipeline did not curate directions.

reaction | equation | compartment | EC | gene rule | PMID
S-adenosyl-L-methionine:3-(all-trans-octaprenyl)benzene-1,2-diol 2-O-methyltransferase | H(+) + 2-methoxy-6-(all-trans-octaprenyl)phenol + S-adenosyl-L-homocysteine ⇌ S-adenosyl-L-methionine + 3-(all-trans-octaprenyl)benzene-1,2-diol | intracellular | 2.1.1.222, 2.1.1.64 | M9Y_02995 | -
R04987 | 3-(all-trans-octaprenyl)benzene-1,2-diol + H2O + NADP(+) ⇌ H(+) + 2-octaprenylphenol + dioxygen + NADPH | intracellular | 1.14.13.- | M9Y_03265 | -
3-octaprenyl-4-hydroxybenzoate carboxy-lyase | H(+) + 4-hydroxy-3-octaprenylbenzoate ⇌ CO(2) + 2-octaprenylphenol | intracellular | 4.1.1.- | M9Y_02605 or M9Y_03980 | -
4-hydroxy-3-polyprenylbenzoate carboxy-lyase | H(+) + 4-Hydroxy-3-polyprenylbenzoate ⇌ CO(2) + 2-Polyprenylphenol | intracellular | 4.1.1.- | M9Y_02605 or M9Y_03980 | -
2-polyprenylphenol,NADPH:oxygen oxidoreductase (6-hydroxylating) | H2O + NADP(+) + 2-Polyprenyl-6-hydroxyphenol ⇌ H(+) + dioxygen + 2-Polyprenylphenol + NADPH | intracellular | - | M9Y_03265 | -
R08775 | H2O + NADP(+) + 2-Polyprenyl-3-methyl-5-hydroxy-6-methoxy-1,4-benzoquinone ⇌ H(+) + dioxygen + NADPH + 2-Polyprenyl-3-methyl-6-methoxy-1,4-benzoquinone | intracellular | 1.14.13.- | M9Y_00935 | -
R08774 | S-adenosyl-L-homocysteine + 2-Polyprenyl-3-methyl-6-methoxy-1,4-benzoquinone ⇌ S-adenosyl-L-methionine + 2-Polyprenyl-6-methoxy-1,4-benzoquinone | intracellular | 2.1.1.201 | M9Y_03270 | -
R08773 | H2O + 2-Polyprenyl-6-methoxy-1,4-benzoquinone ⇌ dioxygen + 2-Polyprenyl-6-methoxyphenol | intracellular | 1.14.13.- | M9Y_02690 | -
S-adenosyl-L-methionine:3-polyprenylcatechol 1-O-methyltransferase | H(+) + S-adenosyl-L-homocysteine + 2-Polyprenyl-6-methoxyphenol ⇌ S-adenosyl-L-methionine + 2-Polyprenyl-6-hydroxyphenol | intracellular | 2.1.1.222 | M9Y_02995 | -
R08781 | S-adenosyl-L-homocysteine + Ubiquinone ⇌ S-adenosyl-L-methionine + 2-Polyprenyl-3-methyl-5-hydroxy-6-methoxy-1,4-benzoquinone | intracellular | 2.1.1.114, 2.1.1.64 | M9Y_02995 | -
R05614 | H(+) + S-adenosyl-L-homocysteine + Ubiquinone-8 ⇌ S-adenosyl-L-methionine + 5-hydroxy-6-methoxy-3-methyl-2-octaprenyl-1,4-benzoquinone | intracellular | 2.1.1.64 | M9Y_02995 | -
R06859 | H(+) + Phylloquinone + S-adenosyl-L-homocysteine ⇌ S-adenosyl-L-methionine + demethylphylloquinone | intracellular | 2.1.1.163 | M9Y_03270 | -
S-adenosyl-L-methione:demethylmenaquinone methyltransferase | H(+) + S-adenosyl-L-homocysteine + Menaquinone ⇌ S-adenosyl-L-methionine + 2-Demethylmenaquinone | intracellular | 2.1.1.163 | M9Y_03270 | -
methyltransferase | H(+) + S-adenosyl-L-homocysteine + 2-Octaprenyl-3-methyl-6-methoxy-1,4-benzoquinone ⇌ S-adenosyl-L-methionine + 6-methoxy-2-octaprenyl-1,4-benzoquinone | intracellular | 2.1.1.163, 2.1.1.201 | M9Y_03270 | -
R04989 | 2-methoxy-6-(all-trans-octaprenyl)phenol + dioxygen + NADPH ⇌ 6-methoxy-2-octaprenyl-1,4-benzoquinone + H2O + NADP(+) | intracellular | 1.14.13.- | M9Y_02690 | -
R04984 | H(+) + H2O + NADP(+) + 2-Hexaprenyl-3-methyl-5-hydroxy-6-methoxy-1,4-benzoquinone ⇌ H(+) + dioxygen + NADPH + 2-Hexaprenyl-3-methyl-6-methoxy-1,4-benzoquinone | intracellular | 1.14.13.- | M9Y_00935 | -
L-tyrosine:2-oxoglutarate aminotransferase | 2-oxoglutarate + L-tyrosine zwitterion ⇌ 3-(4-hydroxyphenyl)pyruvate + L-glutamate | intracellular | 2.6.1.1, 2.6.1.5, 2.6.1.57, 2.6.1.9 | M9Y_00430 | -
Polyisopentenylpyrolinate:4-hydroxybenzoate nonaprenyltransferase | H(+) + diphosphate(3-) + 4-Hydroxy-3-polyprenylbenzoate ⇌ 4-hydroxybenzoate + all-trans-Polyprenyl diphosphate | intracellular | 2.5.1.-, 2.5.1.39 | M9Y_03300 | -
all-trans-octaprenyl-diphosphate:4-hydroxybenzoate 3-octaprenyltransferase | 4-hydroxybenzoate + all-trans-Octaprenyl diphosphate ⇌ diphosphate(3-) + 4-hydroxy-3-octaprenylbenzoate | intracellular | 2.5.1.-, 2.5.1.39 | M9Y_03300 | -

Subsystem: Ubiquinone and other terpenoid-quinone biosynthesis